SRR9274896.asm1 (Gibbons-Lab/2021_microbiome_course_data): Lipids
Organism: an organism or community that the file does not name
6 reactions and 8 genes.
The model file names no subsystems; reactions are grouped by the subsystem or pathway that their identifiers have in BiGG, VMH, KEGG or MetaCyc, so a group may be only a fragment of its pathway.

1. Acyl CoA dehydrogenase  decanoyl CoA (ACOAD4_1), EC 1.3.99.3
   Decanoyl CoA + NAD+ ⇌ Trans-Dec-2-enoyl-CoA + H+ + NADH  (cytosol)
   Genes: k141_1350_1

2. Acyl CoA dehydrogenase  dodecanoyl CoA (ACOAD5_1)
   Dodecanoyl CoA n C120CoA + NAD+ ⇌ H+ + NADH + Trans Dodec 2 enoyl CoA  (cytosol)
   Genes: k141_1350_1

3. 3 hydroxyacyl CoA dehydratase  3 hydroxydodecanoyl CoA (ECOAH5_1), EC 4.2.1.17, 4.2.1.74
   (S)-3-Hydroxydodecanoyl-CoA ⇌ H2O + Trans Dodec 2 enoyl CoA  (cytosol)
   Genes: k141_729_3

4. Acyl-CoA dehydrogenase (hexadecanoyl-CoA) (ACOAD7)
   NAD+ + Palmitoyl-CoA (n-C16:0CoA) ⇌ H+ + Trans-Hexadec-2-enoyl-CoA + NADH  (cytosol)
   Genes: k141_1350_1

5. 3 hydroxyacyl CoA dehydratase  3 hydroxybutanoyl CoA (ECOAH1_1), EC 4.2.1.150, 4.2.1.17, 4.2.1.55
   S 3 Hydroxybutyryl CoA ⇌ Crotonoyl-CoA + H2O  (cytosol)
   Genes: k141_729_3

6. B-ketoacyl synthetase (n-C14:0) (KAS2), EC 2.3.1.41
   Acetyl-CoA + 17 H+ + 6 Malonyl CoA + 12 NADPH → 6 CO2 + 7 CoA + 5 H2O + 12 NADP+ + Tetradecanoate (n-C14:0)  (cytosol)
   Genes: (k141_1446_88 and k141_1586_6 and k141_609_11 and k141_706_2) or (k141_1180_18 and k141_1586_6 and k141_490_7 and k141_609_11 and k141_706_2)